filtered-Reactions.tbl (DriesClose/Validation-PaRMMoSaHN): UDP-N-acetylmuramoyl-pentapeptide biosynthesis III (meso-diaminopimelate containing)
Organism: an organism or community that the file does not name
8 reactions and 7 genes.

- Phosphoenolpyruvate + UDP-N-acetylglucosamine -> Phosphate + UDP-N-acetylglucosamine enolpyruvate in the cytosol. Phosphoenolpyruvate:UDP-N-acetyl-D-glucosamine 1-carboxyvinyl-transferase (EC 2.5.1.7), encoded by MAHDIM_02205 or MAHDIM_03020.
- H+ + NADH + UDP-N-acetylglucosamine enolpyruvate -> NAD + UDP-MurNAc in the cytosol. UDP-N-acetylmuramate:NADP+ oxidoreductase (EC 1.3.1.98, 1.1.1.158), encoded by MAHDIM_06615.
- ATP + L-Alanine + UDP-MurNAc -> Phosphate + H+ + ADP + UDP-N-acetylmuramoyl-L-alanine in the cytosol. UDP-N-acetylmuramate:L-alanine ligase (ADP-forming) (EC 6.3.2.8), encoded by MAHDIM_11720.
- H+ + NADPH + UDP-N-acetylglucosamine enolpyruvate -> NADP + UDP-MurNAc in the cytosol. UDP-N-acetylmuramate:NADP+ oxidoreductase (EC 1.3.1.98, 1.1.1.158), encoded by MAHDIM_06615.
- ATP + 2 D-Alanine -> Phosphate + H+ + ADP + Ala-Ala in the cytosol. D-AlanineD-Alanine ligase (ADP-forming) (EC 6.3.2.4), encoded by MAHDIM_02355.
- ATP + Ala-Ala + UDP-N-acetylmuramoyl-L-alanyl-D-glutamyl-L-lysine -> Phosphate + H+ + ADP + UDP-N-acetylmuramoyl-L-alanyl-D-glutamyl-L-lysyl-D-alanyl-D-alanine in the cytosol. UDP-N-acetylmuramoyl-L-alanyl-D-glutamyl-L-lysine:alanyl-D-alanine ligase (ADP-forming) (EC 6.3.2.10), encoded by MAHDIM_02360.
- ATP + Ala-Ala + UDP-N-acetylmuramoyl-L-alanyl-D-gamma-glutamyl-meso-2-6-diaminopimelate -> Phosphate + H+ + ADP + UDP-N-acetylmuramoyl-L-alanyl-D-glutamyl-6-carboxy-L-lysyl-D-alanyl- D-alanine in the cytosol. UDP-N-acetylmuramoyl-L-alanyl-D-glutamyl-meso-2,6-diaminoheptanedioate:D-alanyl-D-alanine ligase(ADP-forming) (EC 6.3.2.10), encoded by MAHDIM_02360.
- ATP + meso-2,6-Diaminopimelate + UDP-N-acetylmuramoyl-L-alanyl-D-glutamate -> Phosphate + H+ + ADP + UDP-N-acetylmuramoyl-L-alanyl-D-gamma-glutamyl-meso-2-6-diaminopimelate in the cytosol. UDP-N-acetylmuramoyl-L-alanyl-D-glutamate:(L)-meso-2,6-diaminoheptanedioate gamma-ligase (ADP-forming) (EC 6.3.2.13), encoded by MAHDIM_10240.